One subsystem of Path2Models BMID000000140615, a genome-scale metabolic model of Nitrosospira multiformis (strain ATCC 25196 / NCIMB 11849): 17 reactions and 14 genes.
The model assigns no subsystems; reactions are grouped by the KEGG pathway of their KEGG reaction, so a group may be only a fragment of its pathway. Arrows are two-way because the pipeline did not curate directions.

- H(+) + 2 pyruvate ⇌ CO(2) + 2-acetyllactate in the intracellular. pyruvate:pyruvate acetaldehydetransferase (decarboxylating) (EC 2.2.1.6, 4.1.3.18), encoded by Nmul_A0473 or Nmul_A0474.
- H(+) + 2-acetyllactate + NADPH ⇌ NADP(+) + 2,3-dihydroxy-3-methylbutanoate in the intracellular. 2,3-Dihydroxy-3-methylbutanoate:NADP+ oxidoreductase (isomerizing) (EC 1.1.1.86), encoded by Nmul_A0472.
- 2,3-dihydroxy-3-methylbutanoate ⇌ H2O + 3-methyl-2-oxobutanoate in the intracellular. 2,3-Dihydroxy-3-methylbutanoate hydro-lyase (EC 4.2.1.9), encoded by Nmul_A0346.
- 3-methyl-2-oxobutanoate + L-glutamate ⇌ L-valine zwitterion + 2-oxoglutarate in the intracellular. L-Valine:2-oxoglutarate aminotransferase (EC 2.6.1.42, 2.6.1.6), encoded by Nmul_A1060 or Nmul_A1552.
- (6R)-5,10-methylenetetrahydrofolate + H2O + 3-methyl-2-oxobutanoate ⇌ (6S)-5,6,7,8-tetrahydrofolate + 2-dehydropantoate in the intracellular. 5,10-Methylenetetrahydrofolate:3-methyl-2-oxobutanoate hydroxymethyltransferase (EC 2.1.2.11), encoded by Nmul_A0879.
- H(+) + N-[(R)-4-phosphonatopantothenoyl]-L-cysteinate ⇌ CO(2) + D-pantetheine 4'-phosphate in the intracellular. N-[(R)-4'-Phosphopantothenoyl]-L-cysteine carboxy-lyase (EC 4.1.1.36), encoded by Nmul_A2137.
- H(+) + D-pantetheine 4'-phosphate + ADP ⇌ pantetheine + ATP in the intracellular. ATP:pantothenate 4'-phosphotransferase (EC 2.7.1.33, 2.7.1.34), encoded by Nmul_A2081.
- H(+) + ATP + D-pantetheine 4'-phosphate ⇌ diphosphate(3-) + 3'-dephospho-CoA(2-) in the intracellular. ATP:pantetheine-4'-phosphate adenylyltransferase (EC 2.7.7.3), encoded by Nmul_A2734.
- H(+) + CoA + ADP ⇌ ATP + 3'-dephospho-CoA(2-) in the intracellular. ATP:dephospho-CoA 3'-phosphotransferase (EC 2.7.1.24), encoded by Nmul_A2130.
- H2O + 3'-dephospho-CoA(2-) ⇌ 2 H(+) + AMP + D-pantetheine 4'-phosphate in the intracellular. Dephospho-CoA nucleotidohydrolase (EC 3.6.1.9), encoded by Nmul_A2734.
- H(+) + diphosphate(3-) + AMP + (R)-pantothenate ⇌ beta-alanine zwitterion + ATP + (R)-pantoate in the intracellular. (R)-Pantoate:beta-alanine ligase (AMP-forming) (EC 6.3.2.1), encoded by Nmul_A0878.
- H2O + (R)-pantothenate ⇌ beta-alanine zwitterion + (R)-pantoate in the intracellular. Pantothenate amidohydrolase (EC 3.5.1.22), encoded by Nmul_A0878.
- H(+) + diphosphate(3-) + AMP + N-[(R)-4-phosphonatopantothenoyl]-L-cysteinate ⇌ ATP + (R)-4'-phosphopantothenate + L-cysteine zwitterion in the intracellular. (R)-4'-Phosphopantothenate:L-cysteine ligase (EC 6.3.2.5), encoded by Nmul_A2137.
- (R)-4'-phosphopantothenate + L-cysteine zwitterion + CTP(3-) ⇌ H(+) + diphosphate(3-) + CMP + N-[(R)-4-phosphonatopantothenoyl]-L-cysteinate in the intracellular. (R)-4'-Phosphopantothenate:L-cysteine ligase (EC 6.3.2.5), encoded by Nmul_A2137.
- H(+) + N-[(R)-4-phosphonatopantothenoyl]-L-cysteinate + ADP ⇌ ATP + N-[(R)-pantothenoyl]-L-cysteinate in the intracellular. ATP:pantothenate 4'-phosphotransferase (EC 2.7.1.33), encoded by Nmul_A2081.
- H(+) + (R)-4'-phosphopantothenate + ADP ⇌ ATP + (R)-pantothenate in the intracellular. ATP:pantothenate 4'-phosphotransferase (EC 2.7.1.33), encoded by Nmul_A2081.
- CoA + apo-[acyl-carrier protein] ⇌ adenosine 3',5'-bisphosphate + holo-[acyl-carrier protein] in the intracellular. CoA:apo-[acyl-carrier-protein] pantetheinephosphotransferase (EC 2.7.8.-, 2.7.8.7), encoded by Nmul_A1760 or Nmul_A1833.

Genes: Nmul_A1060, Nmul_A1552, Nmul_A0346, Nmul_A0473, Nmul_A0474, Nmul_A0878, Nmul_A2130, Nmul_A1760, Nmul_A1833, Nmul_A2081, Nmul_A2137, Nmul_A0879, Nmul_A0472, Nmul_A2734

Subsystem: Pantothenate and CoA biosynthesis